Pentose and glucuronate interconversions - Lacticaseibacillus rhamnosus Lc 705
KEGG pathway lrl00040
Organism: Lacticaseibacillus rhamnosus Lc 705 (Prokaryotes > Bacteria > Bacilli > Lacticaseibacillus)
Genes are placed on KEGG's reference pathway by orthology. The organism may not use every step.
Class: Metabolism > Carbohydrate metabolism

[Glucuronate degradation, glucuronate => pyruvate + glyceraldehyde-3P (module M00061, complete in this genome)]
Step 1: D-Glucuronate <=> D-Fructuronate (R01482, EC 5.3.1.12). Catalysed by glucuronate isomerase: uxaC (LC705_00046).
Step 2: D-Fructuronate <=> D-Mannonate. D-Mannonate + NAD+ <=> D-Fructuronate + NADH + H+ (R02454, EC 1.1.1.57). Catalysed by fructuronate reductase: uxuB (LC705_00048).
Step 3: D-Mannonate <=> 2-Dehydro-3-deoxy-D-gluconate. D-Mannonate <=> 2-Dehydro-3-deoxy-D-gluconate + H2O (R05606, EC 4.2.1.8). Catalysed by mannonate dehydratase: uxuA (LC705_00047).
Step 4: 2-Dehydro-3-deoxy-D-gluconate <=> 2-Dehydro-3-deoxy-6-phospho-D-gluconate. ATP + 2-Dehydro-3-deoxy-D-gluconate <=> ADP + 2-Dehydro-3-deoxy-6-phospho-D-gluconate (R01541, EC 2.7.1.45). Catalysed by 2-dehydro-3-deoxygluconokinase: kdgK (LC705_00045), kdfK (LC705_00052), kdgK (LC705_02694).
Step 5: 2-Dehydro-3-deoxy-6-phospho-D-gluconate <=> Pyruvate + D-Glyceraldehyde 3-phosphate. 2-Dehydro-3-deoxy-6-phospho-D-gluconate <=> D-Glyceraldehyde 3-phosphate + Pyruvate (R05605, EC 4.1.2.14). Catalysed by 2-dehydro-3-deoxyphosphogluconate aldolase / (4S)-4-hydroxy-2-oxoglutarate aldolase: eda (LC705_00044), kdgA (LC705_00469), kdgA (LC705_02693).

[Further reactions]
beta-D-Glucuronoside => D-Glucuronate. H2O + beta-D-Glucuronoside <=> D-Glucuronate + Alcohol (R01478, EC 3.2.1.31). Catalysed by beta-glucuronidase: uidA (LC705_00042).
D-Xylulose <=> D-Xylulose 5-phosphate. ATP + D-Xylulose <=> ADP + D-Xylulose 5-phosphate (R01639, EC 2.7.1.17). Catalysed by xylulokinase: LC705_00181, xylB (LC705_00455).
D-Glucose 1-phosphate => UDP-glucose. UTP + D-Glucose 1-phosphate <=> Diphosphate + UDP-glucose (R00289, EC 2.7.7.9). Catalysed by UTP--glucose-1-phosphate uridylyltransferase: galU (LC705_01133).
D-Galacturonate <=> D-Tagaturonate (R01983, EC 5.3.1.12). Catalysed by glucuronate isomerase: uxaC.
3-Dehydro-L-gulonate => 3-Dehydro-L-gulonate 6-phosphate. 3-Dehydro-L-gulonate + ATP <=> 3-Dehydro-L-gulonate 6-phosphate + ADP (R07127, EC 2.7.1.53). Catalysed by L-xylulokinase: lyxK (LC705_00398).
3-Dehydro-L-gulonate 6-phosphate => L-Xylulose 5-phosphate. 3-Dehydro-L-gulonate 6-phosphate + H+ <=> L-Xylulose 5-phosphate + CO2 (R07125, EC 4.1.1.85). Catalysed by 3-dehydro-L-gulonate-6-phosphate decarboxylase: sgbH (LC705_02732).
L-Xylulose <=> L-Xylulose 5-phosphate. ATP + L-Xylulose <=> ADP + L-Xylulose 5-phosphate (R01901, EC 2.7.1.53). Catalysed by L-xylulokinase: lyxK.
L-Xylulose <=> L-Xylulose 1-phosphate. ATP + L-Xylulose <=> ADP + L-Xylulose 1-phosphate (R01902, EC 2.7.1.5). Catalysed by rhamnulokinase: rhaB (LC705_02673).
L-Xylulose 1-phosphate <=> Glycerone phosphate + Glycolaldehyde (R01785, EC 4.1.2.19). Catalysed by rhamnulose-1-phosphate aldolase: rhaD (LC705_01976), rhaD (LC705_02670).
D-Xylulose <=> D-Lyxose (R01898, EC 5.3.1.15). Catalysed by D-lyxose ketol-isomerase: LC705_00454.
5-Dehydro-4-deoxy-D-glucuronate <=> (4S)-4,6-Dihydroxy-2,5-dioxohexanoate (R04383, EC 5.3.1.17). Catalysed by 4-deoxy-L-threo-5-hexosulose-uronate ketol-isomerase: kduI (LC705_02691).
2-Dehydro-3-deoxy-D-gluconate <=> (4S)-4,6-Dihydroxy-2,5-dioxohexanoate. 2-Dehydro-3-deoxy-D-gluconate + NAD+ <=> (4S)-4,6-Dihydroxy-2,5-dioxohexanoate + NADH + H+ (R01542, EC 1.1.1.127). Catalysed by 2-dehydro-3-deoxy-D-gluconate 5-dehydrogenase: kduD (LC705_02692).
D-Ribulose 5-phosphate <=> D-Xylulose 5-phosphate (R01529, EC 5.1.3.1). Catalysed by ribulose-phosphate 3-epimerase: rpe (LC705_01646).
D-Ribulose 1-phosphate <=> Glycerone phosphate + Glycolaldehyde (R12696, EC 4.1.2.17). Catalysed by L-fuculose-phosphate aldolase: LC705_00425, LC705_02663.
L-Ribulose 5-phosphate <=> L-Xylulose 5-phosphate (R03244, EC 5.1.3.22). Catalysed by L-ribulose-5-phosphate 3-epimerase: ulaE (LC705_02730).
L-Ribulose 5-phosphate <=> D-Xylulose 5-phosphate (R05850, EC 5.1.3.4). Catalysed by L-ribulose-5-phosphate 4-epimerase: ulaF (LC705_02728).

[Modules complete in this genome]
Glucuronate degradation, glucuronate => pyruvate + glyceraldehyde-3P (M00061)
